SRR9222296.asm1 (Gibbons-Lab/2021_microbiome_course_data): genome-scale metabolic model of an organism or community that the file does not name
File SRR9222296.asm1.xml.gz in the GitHub repository Gibbons-Lab/2021_microbiome_course_data.
Description: This model was built with CarveMe version 1.5.1

The model has 2330 reactions, 1427 metabolites and 701 genes. Metabolites by compartment: cytosol 901, extracellular space 283, periplasm 243.
The model file names no subsystems; reactions are grouped by the subsystem or pathway that their identifiers have in BiGG, VMH, KEGG or MetaCyc, so a group may be only a fragment of its pathway.

Subsystems (reactions, genes):
- Exchange and demand reactions: 281, 0
- Transport: 182, 162
- Transport, Inner Membrane: 181, 119
- Nucleotide Salvage Pathway: 121, 60
- Alternate Carbon Metabolism: 112, 96
- Glycerophospholipid metabolism: 107, 21
- Cofactor and Prosthetic Group Biosynthesis: 102, 89
- Transport, Outer Membrane Porin: 82, 7
- Transport, extracellular: 54, 43
- Nucleotide Metabolism: 51, 22
- Inorganic Ion Transport and Metabolism: 49, 61
- Amino Acid Metabolism: 36, 17
- Reactions with no subsystem: 36, 24
- Arginine and proline metabolism: 36, 24
- Cell Envelope Biosynthesis: 35, 30
- Transport, Outer Membrane: 33, 0
- Glycolysis / Gluconeogenesis: 30, 43
- Purine and Pyrimidine Biosynthesis: 29, 28
- Murein Recycling: 26, 22
- Valine, leucine, and isoleucine metabolism: 22, 10
- PHAs Metabolism: 22, 1
- Oxidative Phosphorylation: 20, 23
- Cofactor and Prosthetic Group Metabolism: 20, 24
- Transport, ABC system: 19, 10
- Methionine Metabolism: 17, 14
- Carbohydrates and related molecules: 17, 10
- Tyrosine, Tryptophan, and Phenylalanine Metabolism: 17, 13
- Threonine and Lysine Metabolism: 16, 21
- Cysteine Metabolism: 15, 15
- Pyruvate metabolism: 14, 21
- Nitrogen metabolism: 14, 8
- Pentose phosphate pathway: 14, 15
- Nucleotides and nucleic acids: 13, 8
- Starch and sucrose metabolism: 13, 14
- Folate Metabolism: 13, 12
- Alternate Carbon and Nitrogen source, Dipeptide Metabolism: 13, 1
- Secondary transporters: 12, 14
- Purine metabolism: 12, 10
- ATP-driven transport: 12, 14
- Fatty Acid Metabolism: 12, 3
- Butanoate metabolism: 11, 10
- Amino acids and related molecules: 11, 7
- Glycine and Serine Metabolism: 11, 12
- Histidine metabolism: 11, 5
- Carbohydrate Metabolism: 10, 9
- Citric Acid Cycle: 10, 10
- Xenobiotic tolerance: 10, 1
- Murein Biosynthesis: 10, 8
- Fructose and mannose metabolism: 9, 8
- Vitamins and Cofactor Biosynthesis: 8, 5
- Pyrimidine metabolism: 8, 7
- Metabolite Repair: 8, 1
- Membrane Lipid Metabolism: 7, 7
- Alanine and Aspartate Metabolism: 7, 13
- Galactose metabolism: 7, 8
- Folate biosynthesis: 7, 5
- Glutamate metabolism: 7, 13
- Lipid Metabolism: 7, 5
- Glycine, serine and threonine metabolism: 6, 6
- Aromatic Compound degradation: 6, 3
- Transport of unknown mechanism: 6, 1
- Alternate Carbon and Nitrogen source, Amines and Polyamines Metabolism: 6, 2
- NAD Metabolism: 6, 4
- Polyprenyl Metabolism: 6, 3
- Valine, leucine and isoleucine degradation: 6, 2
- Iron uptake and metabolism: 6, 6
- Mannan Metabolism: 6, 0
- Methylglyoxal Metabolism: 5, 10
- Nucleotides: 5, 2
- Lysine metabolism: 5, 2
- Glyoxylate and dicarboxylate metabolism: 5, 6
- Pyrimidine catabolism: 5, 2
- Fatty acid activation: 5, 1
- Terpenoid backbone biosynthesis: 5, 4
- Other Amino Acid Metabolism: 4, 3
- Selenoamino acid metabolism: 4, 2
- Lysine biosynthesis: 4, 5
- Redox Metabolism: 4, 4
- PEP-dependent transporter: 4, 7
- Oxidoreduction of electron transfer metabolites: 4, 6
- Membrane bioenergetics: 4, 5
- Fatty acid synthesis: 4, 6
- Xylan Metabolism: 4, 1
- Anaplerotic Reactions: 4, 4
- Central Metabolism: 3, 2
- Pantothenate and CoA biosynthesis: 3, 1
- Alanine, aspartate and glutamate metabolism: 3, 2
- Energy Production and Conversion: 3, 3
- Purine metabolism (De novo): 3, 4
- Vitamin B12 and protoheme metabolism: 3, 3
- Sulfur metabolism: 3, 2
- Phenylalanine, tyrosine and tryptophan biosynthesis: 3, 2
- Cell Envelope Biosynthesis, Cellulose Metabolism: 3, 1
- Transport, solvent extrusion: 3, 1
- Alternate Carbon, Ascorbate and Aldarate Metabolism: 3, 1
- TCA cycle: 3, 3
- Thiamine metabolism: 3, 1
- Cell Wall/Membrane/Envelope Metabolism: 3, 3
- Fatty Acid Degradation: 2, 1
- Riboflavin metabolism: 2, 4
- Stickland Reaction: 2, 2
- Glycerolipid metabolism: 2, 5
- Tryptophan metabolism: 2, 4
- Ubiquinone and other terpenoid-quinone biosynthesis: 2, 2
- ROS Detoxification: 2, 2
- One carbon pool by folate: 2, 3
- Phosphate and sulfur: 2, 0
- Glucan Metabolism: 2, 1
- Glyoxylate Metabolism: 2, 2
- Glutathione metabolism: 2, 3
- Lipids: 2, 5
- Nitrite metabolism: 2, 2
- Nicotinate and nicotinamide metabolism: 2, 1
- Channel-type facilitator: 2, 6
- Biomass and maintenance functions: 2, 2
- Vitamin B6 metabolism: 2, 1
- Gluconeogenesis: 2, 0
- Phenylalanine metabolism: 2, 1
- Phosphonate and phosphate metabolism: 2, 2
- Inorganic polyphosphates metabolism: 2, 1
- Aminosugar metabolism: 2, 3
- 1 2 Propanediol Catabolism: 1, 0
- Alternate Carbon: 1, 1
- Aromatic Acid Breakdown: 1, 1
- Cofactor and Prosthetic Group Biosynthesis, Thiamine Metabolism: 1, 0
- Aminosugars metabolism: 1, 1
- Vitamins & Cofactor Biosynthesis: 1, 0
- aminophosphonate metabolism: 1, 0
- Coenzymes and prosthetic groups: 1, 1
- IMP Biosynthesis: 1, 2
- Lysine degradation: 1, 0
- Cofactor and Prosthetic Group Biosynthesis, Pantothenate and CoA Biosynthesis: 1, 1
- Pentose and glucuronate interconversions: 1, 2
- Urea cycle/amino group metabolism: 1, 1
- Alternate Carbon and Nitrogen source, Nucleotide Metabolism: 1, 0
- Other function: 1, 1
- Carbon metabolism: 1, 0
- Pyrimidine Biosynthesis: 1, 1
- Methionine Salvage: 1, 0
- Methane metabolism: 1, 4
- Cholesterol metabolism: 1, 4
- Hydrogen production: 1, 3
- Teichoic acid biosynthesis: 1, 2
- Sulfite metabolism: 1, 0
- Citrate cycle (TCA cycle): 1, 1
- Fatty acid elongation: 1, 5
- Laminarine Metabolism: 1, 1
- Photosynthesis: 1, 1
- Propanoate metabolism: 1, 0
- beta-Alanine metabolism: 1, 1
- Respiratory chain: 1, 1
- Other: 1, 0
- ORN transport: 1, 1
- Porphyrin and chlorophyll metabolism: 1, 1
- Aromatic Compounds Degradation, Phenylacetyl CoA Catabolom: 1, 0
- Aromatic Compounds Degradation, Homogentisate pathway: 1, 0
- CoA Biosynthesis: 1, 1
- Translation: 1, 2
- Raffinose Metabolism: 1, 3
- Alternate Carbon source: 1, 1
- Glycogen and sucrose metabolism: 1, 1
- FUM transport: 1, 0
- Thiamin Biosynthesis: 1, 1
- Amino sugar and nucleotide sugar metabolism: 1, 1
- Peptidoglycan Metabolism: 1, 1

Biomass reaction Biomass reaction: 0.000223 10-Formyltetrahydrofolate + 0.513689 L-Alanine + 0.000223 S-Adenosyl-L-methionine + 0.295792 L-Arginine + 0.241055 L-Asparagine + 0.241055 L-Aspartate + 54.1248 ATP + 0.005205 Calcium + 0.005205 Chloride + 0.000576 Coenzyme A + 0.0001 Co2+ + 0.133508 CTP + 0.000709 Copper + 0.09158 L-Cysteine + 0.026166 DATP + 0.027017 DCTP + 0.027017 DGTP + 0.026166 DTTP + 0.000223 Flavin adenine dinucleotide oxidized + 0.006715 Fe2+ + 0.007808 Iron (Fe3+) + 0.26316 L-Glutamine + 0.26316 L-Glutamate + 0.612638 Glycine + 0.215096 GTP + 48.6015 H2O + 0.094738 L-Histidine + 0.290529 L-Isoleucine + 0.195193 Potassium + 0.450531 L-Leucine + 0.343161 L-Lysine + 0.153686 L-Methionine + 0.008675 Magnesium + 0.000223 5,10-Methylenetetrahydrofolate + 0.000691 Manganese + 0.0001 Menaquinol 8 + 0.001831 Nicotinamide adenine dinucleotide + 0.000447 Nicotinamide adenine dinucleotide phosphate + 0.185265 L-Phenylalanine + 0.221055 L-Proline + 0.000223 Pyridoxal 5'-phosphate + 0.000223 Riboflavin C17H20N4O6 + 0.215792 L-Serine + 0.004338 Sulfate + 0.000223 5,6,7,8-Tetrahydrofolate + 0.000223 Thiamine diphosphate + 0.253687 L-Threonine + 0.056843 L-Tryptophan + 0.137896 L-Tyrosine + 0.1 Undecaprenyl-diphospho-N-acetylmuramoyl-(N-acetylglucosamine)-L-ala-D-glu-meso-2,6-diaminopimeloyl-D-ala-D-ala + 0.144104 UTP + 0.423162 L-Valine + 0.000341 Zinc => 53.95 ADP + 53.95 H+ + 53.9457 Phosphate + 0.773903 Diphosphate